Roseibium_suaedae (AuReMe/HoloInteract): Reactions with no subsystem (part 2 of 2)
Organism: Roseibium suaedae
408 reactions and 399 genes.

212. cystathionine beta-lyase
   S-(4-hydroxy-3-methylbutan-2-yl)-L-cysteine + H2O => 2-methyl-3-sulfanylbutan-1-ol + pyruvate + ammonium  (cytosol)
   Genes: BUA94_RS21565

213. cystathionine beta-lyase
   S-(5-hydroxypentan-3-yl)-L-cysteine + H2O => 3-sulfanylpentan-1-ol + pyruvate + ammonium  (cytosol)
   Genes: BUA94_RS21565

214. cystathionine beta-lyase
   S-(4-hydroxy-2-methylpentan-2-yl)-L-cysteine + H2O => 4-methyl-4-sulfanylpentan-2-ol + ammonium + pyruvate  (cytosol)
   Genes: BUA94_RS21565

215. cystathionine beta-lyase
   S-(4-oxo-2-methylpentan-2-yl)-L-cysteine + H2O => pyruvate + ammonium + 4-methyl-4-sulfanylpentan-2-one  (cytosol)
   Genes: BUA94_RS21565

216. cystathionine beta-lyase
   S-benzyl-L-cysteine + H2O => benzyl thiol + pyruvate + ammonium  (cytosol)
   Genes: BUA94_RS21565

217. cystathionine beta-lyase
   S-ethyl-L-cysteine + H2O => ethanethiol + pyruvate + ammonium  (cytosol)
   Genes: BUA94_RS21565

218. cystathionine beta-lyase
   S-fenclorimyl-L-cysteine + H2O => 6-chloro-2-phenyl-4-sulfanylpyrimidine + pyruvate + ammonium  (cytosol)
   Genes: BUA94_RS21565

219. glutathione S-transferase
   2,2-dichloroacetate + H2O => glyoxylate + 2 chloride + 2 H+  (cytosol)
   Genes: (BUA94_RS05700) or (BUA94_RS04075)

220. tRNA lysidine(34) synthetase TilS
   a cytidine34 in tRNAIle2 + L-lysine + ATP => a lysidine34 in tRNAIle2 + AMP + diphosphate + 2 H+  (cytosol)
   Genes: BUA94_RS12895

221. RXN-19612
   S-(2-chlorocarboxymethyl)-glutathione + H2O => chloride + glyoxylate + glutathione + H+  (cytosol)

222. glutaredoxin 3
   2 glutathione + a protein with a disulfide bond => glutathione disulfide + a protein with reduced L-cysteine residues  (cytosol)
   Genes: BUA94_RS18860

223. RXN-15348
   S-sulfanylglutathione + glutathione <=> hydrogen sulfide + glutathione disulfide  (cytosol)

224. RXN-22286
   hydrosulfide + H+ <=> hydrogen sulfide  (cytosol)

225. protein-disulfide reductase
   a [disulfide-bond carrier protein] carrying a disulfide bond + a protein with reduced L-cysteine residues => a [disulfide-bond carrier protein] with reduced L-cysteine residues + a protein with a disulfide bond  (cytosol)
   Genes: BUA94_RS14105

226. gamma-glutamyltransferase
   glutathione + glycyl-glycine => γ-L-glutamyl-glycylglycine + L-cysteinylglycine  (cytosol)
   Genes: (BUA94_RS01305) or (BUA94_RS10165) or (BUA94_RS11185) or (BUA94_RS13450)

227. RXN-22643
   glutathione + fumarate => S-(2-succinyl)-glutathione  (cytosol)

228. apolipoprotein N-acyltransferase
   an (S-diacyl-sn-glyceryl)-L-cysteinyl-[apolipoprotein] + a phosphatidylethanolamine => an N-acyl-(S-diacyl-sn-glyceryl)-L-cysteinyl-[lipoprotein] + a 1-lysophosphatidylethanolamine + H+  (cytosol)
   Genes: BUA94_RS00555

229. pectinesterase
   a pectin + H2O => a pectate + methanol + H+  (cytosol)
   Genes: BUA94_RS08360

230. catalase
   methanol + hydrogen peroxide => formaldehyde + 2 H2O  (cytosol)
   Genes: BUA94_RS10660

231. O-acetyl-ADP-ribose deacetylase
   3''-O-acetyl-ADP-ribose + H2O => ADP-D-ribose + acetate + H+  (cytosol)
   Genes: BUA94_RS18735

232. sulfatase
   4-nitrocatecholsulfate + H2O => 4-nitrocatechol + sulfate + H+  (cytosol)
   Genes: (BUA94_RS11925) or (BUA94_RS19160)

233. RXN-20459
   S-adenosyl-L-methionine <=> (R)-S-adenosyl-L-methionine  (cytosol)

234. glucose/quinate/shikimate family membrane-bound PQQ-dependent dehydrogenase
   L-quinate + NAD+ => 3-dehydroquinate + NADH + H+  (cytosol)
   Genes: BUA94_RS09390

235. phosphatidate cytidylyltransferase
   CTP + a 1-acyl-2-arachidonoyl-sn-glycerol 3-phosphate + H+ => a CDP-1-acyl-2-arachidonoyl-glycerol + diphosphate  (cytosol)
   Genes: BUA94_RS21775

236. N-formylglutamate deformylase
   β-citryl-L-glutamate + H2O => L-glutamate + citrate  (cytosol)
   Genes: BUA94_RS14670

237. bifunctional aconitate hydratase 2/2-methylisocitrate dehydratase
   citrate <=> D-threo-isocitrate  (cytosol)
   Genes: (BUA94_RS18310) or (BUA94_RS18315)

238. bifunctional folylpolyglutamate synthase/dihydrofolate synthase
   a (6S)-5-formyltetrahydrofolate + ATP + L-glutamate => a (6S)-5-formyltetrahydrofolate + ADP + phosphate  (cytosol)
   Genes: BUA94_RS16875

239. tRNA-queuosine glutamyltransferase
   queuosine at position 34 of a tRNAAsp + ATP + L-glutamate => glutamyl-queuosine at position 34 of a tRNAAsp + AMP + diphosphate + 2 H+  (cytosol)
   Genes: BUA94_RS18205

240. 30S ribosomal protein S6--L-glutamate ligase
   a [protein] C-terminal L-glutamate + L-glutamate + ATP => a [protein] C-terminal α-L-glutamate-α-L-glutamate + ADP + phosphate + H+  (cytosol)
   Genes: BUA94_RS09860

241. N-formylglutamate deformylase
   β-citryl-L-glutamine + H2O => L-glutamine + citrate  (cytosol)
   Genes: BUA94_RS14670

242. Asp-tRNA(Asn)/Glu-tRNA(Gln) amidotransferase subunit GatB
   L-glutamine + an L-aspartyl-[tRNAAsn] + ATP + H2O => H+ + L-glutamate + an L-asparaginyl-[tRNAAsn] + phosphate + ADP  (cytosol)
   Genes: (BUA94_RS08010) or (BUA94_RS07945) or (BUA94_RS08000)

243. L-asparaginyl-tRNAasn hydrolase
   an L-asparaginyl-[tRNAAsn] + H2O => L-asparagine + tRNAAsn + H+  (cytosol)
   Genes: (BUA94_RS11415) or (BUA94_RS13890)

244. glutaminyl-tRNA synthase (glutamine-hydrolyzing)
   L-glutamine + an L-glutamyl-[tRNAGln] + ATP + H2O => ADP + L-glutamate + an L-glutaminyl-[tRNAGln] + phosphate + H+  (cytosol)
   Genes: (BUA94_RS08010) or (BUA94_RS07945) or (BUA94_RS08000)

245. arylesterase
   4-nitrophenyl butanoate + H2O => 4-nitrophenol + butanoate + 2 H+  (cytosol)
   Genes: BUA94_RS18175

246. arylesterase
   4-nitrophenyl palmitate + H2O => 4-nitrophenol + palmitate + 2 H+  (cytosol)
   Genes: BUA94_RS18175

247. arylesterase
   phenyl acetate + H2O => phenol + acetate + H+  (cytosol)
   Genes: BUA94_RS18175

248. class A beta-lactamase
   ampicillin + H2O => (4S)-2-[(S)-[(2R)-2-amino-2-phenylacetamido](carboxylato)methyl]-5,5-dimethyl-1,3-thiazolidine-4-carboxylate + H+  (cytosol)
   Genes: BUA94_RS21010

249. transport of queosine
   ATP [cytosol] + queuosine [extracellular] + H2O [cytosol] => ADP [cytosol] + phosphate [cytosol] + queuosine [cytosol] + H+ [cytosol]
   Genes: BUA94_RS16380

250. sodium-translocating pyrophosphatase
   diphosphate [cytosol] + H2O [cytosol] + Na+ [cytosol] => 2 phosphate [cytosol] + H+ [cytosol] + Na+ [extracellular]
   Genes: BUA94_RS06465

251. Cys-tRNA(Pro) deacylase
   an L-cysteinyl-[tRNAPro] + H2O => a tRNAPro + L-cysteine + H+  (cytosol)
   Genes: BUA94_RS05795

252. cysteine desulfurase
   L-cysteine + a carboxy-adenylated-[ThiS sulfur-carrier protein] + a reduced two electron carrier => L-alanine + a thiocarboxylated-[ThiS sulfur-carrier protein] + AMP + an oxidized electron carrier + 2 H+  (cytosol)
   Genes: BUA94_RS15280

253. D-2-hydroxyacid dehydrogenase
   (R)-lactate + an oxidized electron carrier => pyruvate + a reduced two electron carrier  (cytosol)
   Genes: BUA94_RS07860

254. NADPH dehydrogenase
   NADPH + an oxidized electron carrier + H+ <=> NADP+ + a reduced two electron carrier  (cytosol)
   Genes: BUA94_RS00085

255. tRNA (N(6)-L-threonylcarbamoyladenosine(37)-C(2))- methylthiotransferase MtaB
   2 S-adenosyl-L-methionine + an N6-L-threonylcarbamoyladenine37 in tRNA + a sulfurated + a reduced two electron carrier => 5'-deoxyadenosine + a 2-methylsulfanyl-N6-L-threonylcarbamoyladenine37 in tRNA + S-adenosyl-L-homocysteine + an unsulfurated + L-methionine + an oxidized electron carrier + 2 H+  (cytosol)
   Genes: BUA94_RS18015

256. tRNA 2-thiouridine(34) synthase MnmA
   a uridine34 in tRNA + a [protein]-S-sulfanyl-L-cysteine + ATP + a reduced two electron carrier => a 2-thiouridine34 in tRNA + a [protein]-L-cysteine + AMP + diphosphate + an oxidized electron carrier + H+  (cytosol)
   Genes: BUA94_RS11695

257. methylated-DNA--[protein]-cysteine S-methyltransferase
   an O6-methylguanine in DNA + a [protein]-L-cysteine => a guanine in DNA + a [protein]-S-methyl-L-cysteine  (cytosol)
   Genes: (BUA94_RS16865) or (BUA94_RS13510)

258. methylated-DNA--[protein]-cysteine S-methyltransferase
   a DNA methyl phosphotriester + a [protein]-L-cysteine => a deoxyribonucleic acid + a [protein]-S-methyl-L-cysteine + H+  (cytosol)
   Genes: (BUA94_RS16865) or (BUA94_RS13510)

259. methylated-DNA--[protein]-cysteine S-methyltransferase
   an O4-methylthymine in DNA + a [protein]-L-cysteine => a thymine in DNA + a [protein]-S-methyl-L-cysteine  (cytosol)
   Genes: (BUA94_RS16865) or (BUA94_RS13510)

260. tRNA uridine-5-carboxymethylaminomethyl(34) synthesis GTPase MnmE
   a 2-thiouridine34 in tRNA + a 5,10-methylenetetrahydrofolate + ammonium + GTP + H2O => a 5-(aminomethyl)-2-thiouridine34 in tRNA + a 7,8-dihydrofolate + GDP + phosphate  (cytosol)
   Genes: (BUA94_RS17045) or (BUA94_RS17040)

261. catalase/peroxidase HPI
   a reduced two electron carrier + hydrogen peroxide => an oxidized electron carrier + 2 H2O  (cytosol)
   Genes: BUA94_RS10660

262. tRNA (N6-isopentenyl adenosine(37)-C2)-methylthiotransferase MiaB
   2 S-adenosyl-L-methionine + N6-(3-methylbut-2-en-1-yl)-adenosine37 in tRNA + a sulfurated + a reduced two electron carrier => 2-(methylsulfanyl)-N6-prenyladenosine37 in tRNA + S-adenosyl-L-homocysteine + an unsulfurated + 5'-deoxyadenosine + L-methionine + an oxidized electron carrier + 2 H+  (cytosol)
   Genes: (BUA94_RS00800) or (BUA94_RS00535)

263. citrate synthase
   glycolyl-CoA + H2O + oxaloacetate => 1,2-dihydroxypropane-1,2,3-tricarboxylate + CoA + H+  (cytosol)
   Genes: (BUA94_RS21825) or (BUA94_RS16490)

264. RXN-21230
   a 6,7-dihydropteridine => a 7,8-dihydropteridine  (cytosol)

265. bifunctional DNA-formamidopyrimidine glycosylase/DNA-(apurinic or apyrimidinic site) lyase
   a purine base lesion in DNA + H2O => a [DNA]-nucleotide-3'-phosphate + a 5'-phospho-[DNA] + 4-oxo-2-pentenal + a modified nucleobase  (cytosol)
   Genes: BUA94_RS00450

266. glycerol-3-phosphate dehydrogenase
   menaquinone-9 + sn-glycerol 3-phosphate => menaquinol-9 + glycerone phosphate  (cytosol)
   Genes: BUA94_RS12685

267. NADH dehydrogenase (ubiquinone)
   menaquinone-9 [cytosol] + 5 H+ [cytosol] + NADH [cytosol] => 4 H+ [extracellular] + menaquinol-9 [cytosol] + NAD+ [cytosol]
   Genes: (BUA94_RS21685) or (BUA94_RS21645) or (BUA94_RS21695) or (BUA94_RS21700) or (BUA94_RS21660) or (BUA94_RS05375) or (BUA94_RS21705)

268. beta-N-acetylhexosaminidase
   N-acetyl-β-D-glucosaminyl-(1 → 4)-N-acetyl-β-D-muramate + H2O => N-acetyl-β-D-glucosamine + N-acetyl-D-muramate  (cytosol)
   Genes: BUA94_RS15200

269. NADH-quinone oxidoreductase subunit C
   menaquinone-9 + NADH + H+ => menaquinol-9 + NAD+  (cytosol)
   Genes: (BUA94_RS21690) or (BUA94_RS21655) or (BUA94_RS21685) or (BUA94_RS21645) or (BUA94_RS21680) or (BUA94_RS21700) or (BUA94_RS21705) or (BUA94_RS21670)

270. molybdenum cofactor guanylyltransferase MobA
   MoO2-molybdopterin cofactor + molybdopterin + 2 GTP + 3 H+ => bis(guanylyl molybdopterin) cofactor + 2 diphosphate + H2O  (cytosol)
   Genes: BUA94_RS06155

271. acetoacetyl-CoA reductase
   3-oxopropanoyl-CoA + NADPH + H+ => 3-hydroxypropanoyl-CoA + NADP+  (cytosol)
   Genes: BUA94_RS17290

272. RXN-22285
   hydrogen selenide <=> selenide + 2 H+  (cytosol)

273. RXN-22287
   hydrosulfide <=> S2- + H+  (cytosol)

274. RXN-22316
   arsenite <=> arsenite2- + H+  (cytosol)

275. RXN-22317
   arsenite2- <=> arsenite3- + H+  (cytosol)

276. RXN-22388
   dihydrogen phosphate <=> phosphate + H+  (cytosol)

277. RXN-22604
   (R)-lactate + H+ <=> (R)-lactic acid  (cytosol)

278. LacR
   (R)-lactic acid <=> (S)-lactic acid  (cytosol)

279. UDP-N-acetylmuramoyl-tripeptide-D-alanyl-D-alanine ligase
   UDP-N-acetyl-α-D-muramoyl-L-alanyl-γ-D-glutamyl-meso-2,6-diaminopimelate + D-alanyl-D-lactate + ATP => UDP-N-acetyl-α-D-muramoyl-L-alanyl-γ-D-glutamyl-meso-2,6-diaminopimeloyl-D-alanyl-D-lactate + ADP + phosphate + H+  (cytosol)
   Genes: BUA94_RS10450

280. phospho-N-acetylmuramoyl-pentapeptide- transferase
   UDP-N-acetyl-α-D-muramoyl-L-alanyl-γ-D-glutamyl-meso-2,6-diaminopimeloyl-D-alanyl-D-lactate + di-trans,octa-cis-undecaprenyl phosphate => Und-PP-Mur2Ac-L-Ala-γ-D-Glu-DAP-D-Ala-D-Lac + UMP  (cytosol)
   Genes: BUA94_RS10445

281. undecaprenyldiphospho-muramoylpentapeptide beta-N-acetylglucosaminyltransferase
   Und-PP-Mur2Ac-L-Ala-γ-D-Glu-DAP-D-Ala-D-Lac + UDP-N-acetyl-α-D-glucosamine => β-D-GlcNAc-(1→4)-Mur2Ac(oyl-L-Ala-γ-D-Glu-DAP-D-Ala-D-Lac)-PP-Und + UDP + H+  (cytosol)
   Genes: BUA94_RS10430

282. N-acetylmuramoyl-L-alanine amidase
   β-D-GlcNAc-(1→4)-Mur2Ac(oyl-L-Ala-γ-D-Glu-DAP-D-Ala-D-Lac)-PP-Und + H2O => ditrans,octacis-undecaprenyldiphospho-N-acetyl-(N-acetylglucosaminyl)muramate + L-alanyl-γ-D-glutamyl-meso-2,6-diaminopimeloyl-D-alanyl-D-lactate + H+  (cytosol)
   Genes: BUA94_RS07465

283. beta-N-acetylhexosaminidase
   a peptidoglycan (L. plantarum) + H2O => a peptidoglycan with N-acetyl-β-D-glucosamine at the reducing end (L. plantarum) + a peptidoglycan with N-acetylmuramoyl-pentadepsipeptide at the non-reducing end (L. plantarum)  (cytosol)
   Genes: BUA94_RS15200

284. undecaprenyldiphospho-muramoylpentapeptide beta-N-acetylglucosaminyltransferase
   UDP-N-acetyl-α-D-glucosamine + a lipid I => a lipid II + UDP + H+  (cytosol)
   Genes: BUA94_RS10430

285. N-acetylmuramoyl-L-alanine amidase
   a lipid II + H2O => ditrans,octacis-undecaprenyldiphospho-N-acetyl-(N-acetylglucosaminyl)muramate + a peptidoglycan pentapeptide  (cytosol)
   Genes: BUA94_RS07465

286. monofunctional biosynthetic peptidoglycan transglycosylase
   a peptidoglycan + a lipid II => a peptidoglycan + di-trans,octa-cis-undecaprenyl diphosphate  (cytosol)
   Genes: BUA94_RS17260

287. lysozyme
   a peptidoglycan + H2O => a peptidoglycan with N-acetylmuramoyl-pentapeptide at the reducing end + a peptidoglycan with N-acetyl-β-D-glucosamine at the non-reducing end  (cytosol)
   Genes: (BUA94_RS01190) or (BUA94_RS17170)

288. beta-N-acetylhexosaminidase
   a peptidoglycan + H2O => a peptidoglycan with N-acetyl-β-D-glucosamine at the reducing end + a peptidoglycan with N-acetylmuramoyl-pentapeptide at the non-reducing end  (cytosol)
   Genes: BUA94_RS15200

289. monofunctional biosynthetic peptidoglycan transglycosylase
   a nascent peptidoglycan with (L-alanyl-γ-D-glutamyl-L-lysyl-D-alanyl-D-alanine) pentapeptide + Und-PP-β-D-GlcNAc-(1->4)-MurNAc-L-Ala-γ-D-Glu-L-Lys-D-Ala-D-Ala <=> di-trans,octa-cis-undecaprenyl diphosphate + a nascent peptidoglycan with (L-alanyl-γ-D-glutamyl-L-lysyl-D-alanyl-D-alanine) pentapeptide  (cytosol)
   Genes: BUA94_RS17260

290. peroxiredoxin
   a reduced thioredoxin + an organic hydroperoxide => an oxidized thioredoxin + H2O + an alcohol  (cytosol)
   Genes: (BUA94_RS17970) or (BUA94_RS07445)

291. peroxiredoxin
   a reduced thioredoxin + hydrogen peroxide => an oxidized thioredoxin + 2 H2O  (cytosol)
   Genes: (BUA94_RS17970) or (BUA94_RS07445)

292. dihydrofolate reductase
   folate + NADPH + H+ => 7,8-dihydrofolate monoglutamate + NADP+  (cytosol)
   Genes: BUA94_RS10220

293. dihydrofolate reductase
   7,8-dihydrofolate monoglutamate + NADPH + H+ => 5,6,7,8-tetrahydrofolate + NADP+  (cytosol)
   Genes: BUA94_RS10220

294. ribulose-phosphate 3-epimerase
   D-erythrose 4-phosphate <=> D-threose 4-phosphate  (cytosol)
   Genes: BUA94_RS09175

295. xylose isomerase
   L-Arabinofuranose <=> L-ribulofuranose  (cytosol)
   Genes: BUA94_RS00205

296. xylose isomerase
   L-ribulofuranose <=> β-L-ribofuranse  (cytosol)
   Genes: BUA94_RS00205

297. HAD family hydrolase
   an (R)-2-halocarboxylate + H2O => a (2R)-2-hydroxyfatty acid + a halide anion + H+  (cytosol)
   Genes: (BUA94_RS13870) or (BUA94_RS18265) or (BUA94_RS16635) or (BUA94_RS16455) or (BUA94_RS15735) or (BUA94_RS19475) or (BUA94_RS08410)

298. HAD family hydrolase
   an (R)-2-halocarboxylate + H2O => an (S)-2-hydroxycarboxylate + a halide anion + H+  (cytosol)
   Genes: (BUA94_RS13870) or (BUA94_RS18265) or (BUA94_RS16635) or (BUA94_RS16455) or (BUA94_RS15735) or (BUA94_RS19475) or (BUA94_RS08410)

299. 4a-hydroxytetrahydrobiopterin dehydratase
   4a-hydroxy-L-erythro-5,6,7,8-tetrahydrobiopterin => (6R)-L-erythro-6,7-dihydrobiopterin + H2O  (cytosol)
   Genes: BUA94_RS07135

300. RXN-21000
   (6R)-L-erythro-6,7-dihydrobiopterin => L-erythro-7,8-dihydrobiopterin  (cytosol)

301. hydroxyacylglutathione hydrolase
   S-(2-hydroxyacyl)glutathione + H2O => glutathione + a 2-hydroxy carboxylate + H+  (cytosol)
   Genes: BUA94_RS17220

302. histidinol dehydrogenase
   histidinol + 2 NAD+ + H2O => L-histidine + 2 NADH + 3 H+  (cytosol)
   Genes: BUA94_RS04870

303. RXN-8315
   H+ + sulfite <=> hydrogensulfite  (cytosol)

304. tartrate dehydrogenase
   meso-tartrate + NAD+ <=> H+ + 2-hydroxy-3-oxosuccinate + NADH  (cytosol)
   Genes: (BUA94_RS19795) or (BUA94_RS19800) or (BUA94_RS20190)

305. tartrate dehydrogenase
   NAD+ + L-tartrate <=> H+ + NADH + 2-hydroxy-3-oxosuccinate  (cytosol)
   Genes: (BUA94_RS19795) or (BUA94_RS19800) or (BUA94_RS20190)

306. peptide-methionine (S)-S-oxide reductase MsrA
   a protein-L-methionine-(S)-S-oxide + a reduced thioredoxin => a [protein]-L-methionine + an oxidized thioredoxin + H2O  (cytosol)
   Genes: BUA94_RS01695

307. rxn02746
   3-hydroxy-cis,cis-muconate <=> 2-maleylacetate  (cytosol)

308. chaperonin GroEL
   an unfolded protein + ATP + H2O => a protein + ADP + phosphate + H+  (cytosol)
   Genes: BUA94_RS02960

309. Do family serine endopeptidase
   H2O + a protein => 2 a peptide + 2 H+  (cytosol)
   Genes: BUA94_RS05705

310. endopeptidase La
   a protein + H2O => 2 a peptide + 2 H+  (cytosol)
   Genes: BUA94_RS07375

311. ATP-dependent Clp protease proteolytic subunit
   a protein + ATP + 2 H2O => 2 a peptide + ADP + phosphate + 3 H+  (cytosol)
   Genes: (BUA94_RS07380) or (BUA94_RS07385) or (BUA94_RS08305) or (BUA94_RS08225)

312. arginyltransferase
   an L-arginyl-[tRNAArg] + a protein => a tRNAArg + an N-terminal arginyl-[protein]  (cytosol)
   Genes: BUA94_RS06360

313. leucyl/phenylalanyl-tRNA--protein transferase
   an L-phenylalanyl-[tRNAPhe] + an N-terminal arginyl-[protein] => L-phenylalanyl-L-arginyl-[protein] + a tRNAPhe + H+  (cytosol)
   Genes: BUA94_RS07500

314. ATP-dependent protease subunit HslV
   a protein + ATP + H2O => 2 a peptide + ADP + phosphate  (cytosol)
   Genes: BUA94_RS00490

315. ATP-dependent zinc metalloprotease FtsH
   a protein + 2 H2O + ATP => 2 a peptide + ADP + phosphate + 3 H+  (cytosol)
   Genes: BUA94_RS12890

316. metalloprotease TldD
   a protein + H2O => 2 a peptide + 2 H+  (cytosol)
   Genes: BUA94_RS03150

317. dihydrouridine synthase
   a uridine in tRNA + NADPH + H+ => a 5,6-dihydrouridine in tRNA + NADP+  (cytosol)
   Genes: (BUA94_RS14770) or (BUA94_RS06050)

318. bacterioferritin
   4 Fe2+ + 4 H+ + dioxygen => 4 Fe3+ + 2 H2O  (cytosol)
   Genes: (BUA94_RS03350) or (BUA94_RS01880)

319. uracil-DNA glycosylase
   a uracil in DNA + H2O => a DNA containing an apurinic/apyrimidinic site + uracil  (cytosol)
   Genes: (BUA94_RS03480) or (BUA94_RS06355)

320. excinuclease ABC subunit UvrB
   DNA with lesion + H2O => DNA without lesion  (cytosol)
   Genes: (BUA94_RS11270) or (BUA94_RS15075) or (BUA94_RS11170)

321. A/G-specific adenine glycosylase
   DNA with adenine:7,8-dihydro-8-oxoguanine mismatch + H2O => a DNA containing an apurinic/apyrimidinic site + adenine  (cytosol)
   Genes: BUA94_RS03360

322. RXN-15139
   adenine + 2 hydroxyl radical => isoguanine + H2O  (cytosol)

323. peroxiredoxin
   a reduced thioredoxin + hydrogen peroxide => an oxidized thioredoxin + 2 H2O  (cytosol)
   Genes: (BUA94_RS17970) or (BUA94_RS07445)

324. hydroxypyruvate reductase (NADP+)
   H+ + hydroxypyruvate + NADPH => D-glycerate + NADP+  (cytosol)
   Genes: (BUA94_RS20210) or (BUA94_RS12605)

325. fructose-6-phosphate aldolase
   β-D-fructofuranose 6-phosphate <=> dihydroxyacetone + D-glyceraldehyde 3-phosphate  (cytosol)
   Genes: BUA94_RS00955

326. Holliday junction branch migration DNA helicase RuvB
   H2O + a supercoiled duplex DNA + ATP => ADP + phosphate + 2 a single stranded DNA  (cytosol)
   Genes: (BUA94_RS14875) or (BUA94_RS12945) or (BUA94_RS15965) or (BUA94_RS00835) or (BUA94_RS10355)

327. NAD(+) diphosphatase
   NADH + H2O => AMP + reduced β-nicotinamide D-ribonucleotide + 2 H+  (cytosol)
   Genes: BUA94_RS00750

328. aminopeptidase
   an aminopeptidase substrate + H2O => a peptide + a proteinogenic amino acid + 2 H+  (cytosol)
   Genes: (BUA94_RS05730) or (BUA94_RS16230)

329. recombinase RecA
   a DNA segment <=> a DNA segment in reverse orientation  (cytosol)
   Genes: (BUA94_RS15430) or (BUA94_RS09420)

330. alkene reductase
   N-ethylmaleimide + NADPH + H+ => N-ethylsuccinimide + NADP+  (cytosol)
   Genes: BUA94_RS05920

331. DDE-type integrase/transposase/recombinase
   an insertion sequence element IS30 <=> an insertion sequence IS30 with integrated transposon  (cytosol)
   Genes: BUA94_RS15430

332. DNA-3-methyladenine glycosylase I
   an N3-methyladenine in DNA + H2O => a DNA containing an apurinic/apyrimidinic site + 3-methyladenine  (cytosol)
   Genes: BUA94_RS02865

333. lytic transglycosylase
   a nascent peptidoglycan dimer (generic) => a lipid II + a β-D-GlcNAc-(1→4)-N-acetyl-1,6-anhydromuramyl-pentapeptide  (cytosol)
   Genes: (BUA94_RS00740) or (BUA94_RS08865) or (BUA94_RS15920) or (BUA94_RS18330) or (BUA94_RS05880) or (BUA94_RS22255) or (BUA94_RS06225) or (BUA94_RS13320)

334. lipid kinase YegS
   a phosphatidylglycerol + ATP => a phosphatidylglycerophosphate + ADP + H+  (cytosol)
   Genes: BUA94_RS00250

335. serine hydroxymethyltransferase
   DL-allothreonine => acetaldehyde + glycine  (cytosol)
   Genes: (BUA94_RS19305) or (BUA94_RS06420) or (BUA94_RS06415)

336. sn-glycerol 3-phosphate:ubiquinone oxidoreductase
   ubiquinone-6 + sn-glycerol 3-phosphate => ubiquinol-6 + glycerone phosphate  (cytosol)
   Genes: BUA94_RS12685

337. NADH-quinone oxidoreductase subunit C
   ubiquinone-6 + NADH + H+ => ubiquinol-6 + NAD+  (cytosol)
   Genes: (BUA94_RS21690) or (BUA94_RS21655) or (BUA94_RS21685) or (BUA94_RS21645) or (BUA94_RS21680) or (BUA94_RS21700) or (BUA94_RS21705) or (BUA94_RS21670)

338. bifunctional diguanylate cyclase/phosphodiesterase
   2 GTP => cyclic di-3',5'-guanylate + 2 diphosphate  (cytosol)
   Genes: (BUA94_RS09040) or (BUA94_RS14115) or (BUA94_RS09840) or (BUA94_RS13485) or (BUA94_RS16320)

339. L,D-transpeptidase
   a murein lipoprotein + a peptidoglycan internal segment with (L-alanyl-γ-D-glutamyl-meso-2,6-diaminopimeloyl-D-alanine) tetrapeptide => a peptidoglycan tripeptide crosslinked to murein lipoprotein + D-alanine  (cytosol)
   Genes: (BUA94_RS03620) or (BUA94_RS06220) or (BUA94_RS04330) or (BUA94_RS09100) or (BUA94_RS13500) or (BUA94_RS18800) or (BUA94_RS09005) or (BUA94_RS18320) or (BUA94_RS02850) or (BUA94_RS18460)

340. GTPase HflX
   GTP + H2O => H+ + GDP + phosphate  (cytosol)
   Genes: (BUA94_RS01370) or (BUA94_RS14725) or (BUA94_RS06310) or (BUA94_RS16000)

341. RNA pyrophosphohydrolase
   a 5' triphospho-[mRNA] + H2O => a 5'-phospho-[mRNA] + diphosphate + H+  (cytosol)
   Genes: BUA94_RS01415

342. phosphatidate cytidylyltransferase
   CTP + a 2,3,4-saturated 1,2-diacyl-sn-glycerol 3-phosphate + H+ => diphosphate + a CDP-2,3,4-saturated-diacylglycerol  (cytosol)
   Genes: BUA94_RS21775

343. thiosulfate sulfurtransferase
   a sulfurated + hydrogen cyanide => thiocyanate + H+ + an unsulfurated  (cytosol)
   Genes: BUA94_RS21595

344. RXN-18232
   thiocyanate <=> isothiocyanate  (cytosol)

345. dihydroorotate dehydrogenase
   a ubiquinone + (S)-dihydroorotate => a ubiquinol + orotate  (cytosol)
   Genes: BUA94_RS04030

346. 16S rRNA (guanine(966)-N(2))-methyltransferase RsmD
   S-adenosyl-L-methionine + a guanine966 in 16S rRNA => S-adenosyl-L-homocysteine + an N2-methylguanine966 in 16S rRNA + H+  (cytosol)
   Genes: BUA94_RS03060

347. 23S rRNA (adenine(2030)-N(6))-methyltransferase RlmJ
   S-adenosyl-L-methionine + adenine2030 in 23S rRNA => an N6-methyladenine2030 in 23S rRNA + S-adenosyl-L-homocysteine + H+  (cytosol)
   Genes: BUA94_RS11235

348. O-acetyl-ADP-ribose deacetylase
   2''-O-acetyl-ADP-ribose + H2O => ADP-D-ribose + acetate + H+  (cytosol)
   Genes: BUA94_RS18735

349. ribonuclease R
   RNase R degradation substrate RNA + H2O => a nucleoside 5'-monophosphate + a diribonucleotide  (cytosol)
   Genes: BUA94_RS08110

350. RXN0-7080
   CTP + 2 hydroxyl radical => 5-hydroxy-CTP + H2O  (cytosol)

351. ATP-dependent helicase HrpB
   a DNA:RNA duplex + ATP + H2O => a single stranded DNA + a ribonucleic acid + ADP + phosphate  (cytosol)
   Genes: BUA94_RS01890

352. ribonuclease T2
   a ribonucleic acid + H2O => an [RNA]-3'-ribonucleoside-3'-phosphate + a 5'-hydroxy-ribonucleotide-3'-[RNA] + H+  (cytosol)
   Genes: BUA94_RS11245

353. DNA-directed RNA polymerase subunit omega
   a nucleoside triphosphate + a ribonucleic acid => diphosphate + a ribonucleic acid  (cytosol)
   Genes: (BUA94_RS08720) or (BUA94_RS08560) or (BUA94_RS08715) or (BUA94_RS06345) or (BUA94_RS17740)

354. ribonuclease PH
   a ribonucleic acid + phosphate <=> a ribonucleic acid + a nucleoside diphosphate  (cytosol)
   Genes: BUA94_RS16765

355. polyribonucleotide nucleotidyltransferase
   a single-stranded RNA + phosphate <=> a single-stranded RNA + a nucleoside diphosphate  (cytosol)
   Genes: BUA94_RS00660

356. NAD(P)H:quinone oxidoreductase
   H+ [extracellular] + NADH [extracellular] + a plastoquinone [cytosol] => NAD+ [extracellular] + a plastoquinol [cytosol]
   Genes: BUA94_RS15045

357. electron transfer flavoprotein-ubiquinone oxidoreductase
   a ubiquinone + a reduced electron-transfer flavoprotein => a ubiquinol + an oxidized electron-transfer flavoprotein + H+  (cytosol)
   Genes: BUA94_RS03475

358. 3-isopropylmalate dehydrogenase
   3-[(3'-methylsulfanyl)propyl]malate + NAD+ => 6-(methylsulfanyl)-2-oxohexanoate + CO2 + NADH  (cytosol)
   Genes: BUA94_RS18595

359. 3-isopropylmalate dehydrogenase
   3-[(4'-methylsulfanyl)butyl]malate + NAD+ => 7-(methylsulfanyl)-2-oxoheptanoate + CO2 + NADH  (cytosol)
   Genes: BUA94_RS18595

360. 3-isopropylmalate dehydrogenase
   3-[(5'-methylsulfanyl)pentyl]malate + NAD+ => 8-(methylsulfanyl)-2-oxooctanoate + CO2 + NADH  (cytosol)
   Genes: BUA94_RS18595

361. 3-isopropylmalate dehydrogenase
   3-[(6'-methylsulfanyl)hexyl]malate + NAD+ => 9-(methylsulfanyl)-2-oxononanoate + CO2 + NADH  (cytosol)
   Genes: BUA94_RS18595

362. 3-isopropylmalate dehydrogenase
   3-[(7'-methylsulfanyl)heptyl]malate + NAD+ => 10-(methylsulfanyl)-2-oxodecanoate + CO2 + NADH  (cytosol)
   Genes: BUA94_RS18595

363. cystathionine beta-lyase
   an S-alkyl-L-cysteine + H2O => an alkyl-thiol + pyruvate + ammonium  (cytosol)
   Genes: BUA94_RS21565

364. tannase/feruloyl esterase family alpha/beta hydrolase
   H2O + digallate => H+ + 2 gallate  (cytosol)
   Genes: BUA94_RS09200

365. LPS export ABC transporter ATP-binding protein
   lipid A-core oligosaccharide (E. coli K-12 core type) [cytosol] + ATP [cytosol] + H2O [cytosol] => lipid A-core oligosaccharide (E. coli K-12 core type) [extracellular] + ADP [cytosol] + phosphate [cytosol] + H+ [cytosol]
   Genes: (BUA94_RS15755) or (BUA94_RS01475) or (BUA94_RS15760)

366. pyrophosphate hydrolysis-driven proton transmembrane transporter
   diphosphate [cytosol] + H2O [cytosol] => H+ [extracellular] + 2 phosphate [cytosol]
   Genes: BUA94_RS06465

367. protein transport by the Sec translocon
   an unfolded protein [cytosol] + H+ [extracellular] + ATP [cytosol] + H2O [cytosol] => H+ [cytosol] + an unfolded protein [extracellular] + ADP [cytosol] + phosphate [cytosol]
   Genes: BUA94_RS15140

368. lipoprotein
   a type IV effector protein [cytosol] + ATP [cytosol] + H2O [cytosol] => a type IV effector protein [extracellular] + ADP [cytosol] + phosphate [cytosol] + H+ [cytosol]
   Genes: (BUA94_RS22285) or (BUA94_RS22305) or (BUA94_RS22290) or (BUA94_RS17585)

369. TrbG/VirB9 family P-type conjugative transfer protein
   a double stranded DNA [extracellular] + ATP [cytosol] + H2O [cytosol] => a double stranded DNA [cytosol] + ADP [cytosol] + phosphate [cytosol] + H+ [cytosol]
   Genes: BUA94_RS22295

370. DNA/RNA nuclease SfsA
   a double stranded DNA + H2O => a 5'-phosphooligonucleotide  (cytosol)
   Genes: BUA94_RS09010

371. DNA topoisomerase (ATP-hydrolyzing) subunit B
   a double stranded DNA + ATP => a negatively supercoiled DNA + ADP + phosphate  (cytosol)
   Genes: (BUA94_RS15245) or (BUA94_RS06295) or (BUA94_RS14095) or (BUA94_RS00435)

372. DNA topoisomerase IV subunit A
   a negatively supercoiled DNA => a relaxed DNA  (cytosol)
   Genes: (BUA94_RS15245) or (BUA94_RS06295) or (BUA94_RS08105)

373. heme ABC exporter ATP-binding protein CcmA
   protoheme [extracellular] + ATP [cytosol] + H2O [cytosol] <=> protoheme [cytosol] + phosphate [cytosol] + ADP [cytosol] + H+ [cytosol]
   Genes: BUA94_RS18300

374. heme o synthase
   protoheme + geranylgeranyl diphosphate + H2O => ferroheme oP2 + diphosphate  (cytosol)
   Genes: BUA94_RS03180

375. CCA tRNA nucleotidyltransferase
   a tRNA precursor + 2 CTP + ATP => a tRNA containing a 3' CCA end + 3 diphosphate  (cytosol)
   Genes: BUA94_RS11570

376. tRNA (guanine(46)-N(7))-methyltransferase TrmB
   S-adenosyl-L-methionine + a guanine46 in tRNA => an N7-methylguanine46 in tRNA + S-adenosyl-L-homocysteine  (cytosol)
   Genes: BUA94_RS00570

377. RluA family pseudouridine synthase
   a uridine38-40 in tRNA => a pseudouridine38-40 in tRNA  (cytosol)
   Genes: (BUA94_RS08505) or (BUA94_RS02130) or (BUA94_RS12825)

378. tRNA 2-thiocytidine(32) synthetase TtcA
   an [L-cysteine desulfurase]-S-sulfanyl-L-cysteine + a cytosine32 in tRNA + ATP + 2 a reduced ferredoxin [iron-sulfur] cluster + H+ => an [L-cysteine desulfurase]-L-cysteine + a 2-thiocytosine32 in tRNA + AMP + diphosphate + 2 an oxidized ferredoxin [iron-sulfur] cluster  (cytosol)
   Genes: BUA94_RS09310

379. tryptophan synthase subunit alpha
   L-serine + (1S,2R)-1-C-(indol-3-yl)glycerol 3-phosphate => L-tryptophan + H2O + D-glyceraldehyde 3-phosphate  (cytosol)
   Genes: (BUA94_RS16885) or (BUA94_RS16895)

380. NADH-quinone oxidoreductase subunit C
   an electron-transfer quinone + NADH + H+ => an electron-transfer quinol + NAD+  (cytosol)
   Genes: (BUA94_RS21690) or (BUA94_RS21655) or (BUA94_RS21685) or (BUA94_RS21645) or (BUA94_RS21680) or (BUA94_RS21700) or (BUA94_RS21705) or (BUA94_RS21670)

381. ubiquinol-cytochrome c reductase iron-sulfur subunit
   an electron-transfer quinol [cytosol] + 2 an oxidized c-type cytochrome [extracellular] => an electron-transfer quinone [cytosol] + 2 H+ [cytosol] + 2 a reduced c-type cytochrome [extracellular]
   Genes: BUA94_RS11525

382. NAD(P)H:quinone oxidoreductase
   an electron-transfer quinone + NAD(P)H + H+ => an electron-transfer quinol + NAD(P)+  (cytosol)
   Genes: (BUA94_RS21425) or (BUA94_RS15045) or (BUA94_RS22620)

383. sulfoxide reductase heme-binding subunit YedZ
   an electron-transfer quinol [cytosol] + a protein-L-methionine-(S)-S-oxide [extracellular] => an electron-transfer quinone [cytosol] + H2O [extracellular] + a [protein]-L-methionine [extracellular]
   Genes: BUA94_RS17985

384. glycolate oxidase subunit GlcE
   an electron-transfer quinone + glycolate => an electron-transfer quinol + glyoxylate  (cytosol)
   Genes: (BUA94_RS02830) or (BUA94_RS02840)

385. sulfoxide reductase heme-binding subunit YedZ
   an electron-transfer quinol [cytosol] + a protein-L-methionine-(R)-S-oxide [extracellular] => an electron-transfer quinone [cytosol] + H2O [extracellular] + a [protein]-L-methionine [extracellular]
   Genes: BUA94_RS17985

386. choline dehydrogenase
   an electron-transfer quinone + choline => an electron-transfer quinol + betaine aldehyde  (cytosol)
   Genes: BUA94_RS02455

387. glucose 1-dehydrogenase
   D-glucopyranose + NAD(P)+ <=> D-glucono-1,5-lactone + NAD(P)H + H+  (cytosol)
   Genes: BUA94_RS00055

388. tRNA dihydrouridine(20/20a) synthase DusA
   a uracil20 in tRNA + NAD(P)H + H+ => a 5,6-dihydrouracil20 in tRNA + NAD(P)+  (cytosol)
   Genes: BUA94_RS06050

389. glucose/quinate/shikimate family membrane-bound PQQ-dependent dehydrogenase
   shikimate + NAD(P)+ => 3-dehydroshikimate + NAD(P)H + H+  (cytosol)
   Genes: (BUA94_RS16995) or (BUA94_RS09390)

390. pyrroline-5-carboxylate reductase
   (3R,5S)-3-hydroxy-1-pyrroline-5-carboxylate + 2 H+ + NAD(P)H => trans-4-hydroxy-L-proline + NAD(P)+  (cytosol)
   Genes: BUA94_RS11350

391. polyhydroxyalkanoate depolymerase
   poly-3-hydroxyoctanoate + H2O => poly-3-hydroxyoctanoate  (cytosol)
   Genes: BUA94_RS16750

392. exodeoxyribonuclease III
   a [DNA]-3'-hydroxyl + H2O => a [DNA]-3'-hydroxyl + a 2'-deoxyribonucleoside 5'-monophosphate  (cytosol)
   Genes: (BUA94_RS15230) or (BUA94_RS17165)

393. protein phosphatase CheZ
   a [protein] (L-serine/L-threonine) phosphate + H2O => a [protein]-(L-serine/L-threonine) + phosphate  (cytosol)
   Genes: (BUA94_RS19915) or (BUA94_RS09780) or (BUA94_RS21040) or (BUA94_RS03030) or (BUA94_RS22905) or (BUA94_RS02860)

394. serine/threonine-protein kinase
   ATP + a [protein]-(L-serine/L-threonine) => ADP + a [protein] (L-serine/L-threonine) phosphate + H+  (cytosol)
   Genes: BUA94_RS21155

395. alpha-N-arabinofuranosidase
   an α(1,5)-L-arabinan + H2O => α-L-arabinofuranose + an α(1,5)-L-arabinan  (cytosol)
   Genes: BUA94_RS20415

396. ABC-type zinc transporter
   Zn2+ [extracellular] + H2O [cytosol] + ATP [cytosol] => Zn2+ [cytosol] + ADP [cytosol] + phosphate [cytosol] + H+ [cytosol]
   Genes: BUA94_RS16080

397. heavy metal translocating P-type ATPase
   Zn2+ [cytosol] + ATP [cytosol] + H2O [cytosol] => Zn2+ [extracellular] + ADP [cytosol] + phosphate [cytosol] + H+ [cytosol]
   Genes: (BUA94_RS10775) or (BUA94_RS14160)

398. protein-glutamate O-methyltransferase CheR
   S-adenosyl-L-methionine + a [protein]-α-L-glutamate => S-adenosyl-L-homocysteine + a [protein]-L-glutamate-O5-methyl-ester  (cytosol)
   Genes: BUA94_RS12765

399. chemotaxis response regulator protein-glutamate methylesterase
   H2O + a [protein]-L-glutamate-O5-methyl-ester => a [protein]-α-L-glutamate + methanol + H+  (cytosol)
   Genes: BUA94_RS12770

400. [glutamate-ammonia-ligase] adenylyltransferase
   a [glutamine-synthetase]-L-tyrosine + ATP => diphosphate + a [glutamine synthetase]-O4-(5'-adenylyl)-L-tyrosine  (cytosol)
   Genes: BUA94_RS05720

401. bifunctional [glutamine synthetase] adenylyltransferase/[glutamine synthetase]-adenylyl-L-tyrosine phosphorylase
   a [glutamine synthetase]-O4-(5'-adenylyl)-L-tyrosine + phosphate => a [glutamine-synthetase]-L-tyrosine + ADP  (cytosol)
   Genes: BUA94_RS05720

402. menaquinol-cytochrome c reductase
   a menaquinol [cytosol] + 2 an oxidized c-type cytochrome [extracellular] => a menaquinone [cytosol] + 2 H+ [extracellular] + 2 a reduced c-type cytochrome [extracellular]
   Genes: BUA94_RS11525

403. NADH-quinone oxidoreductase subunit C
   a menaquinone + NADH + H+ => a menaquinol + NAD+  (cytosol)
   Genes: (BUA94_RS21690) or (BUA94_RS21655) or (BUA94_RS21685) or (BUA94_RS21645) or (BUA94_RS21680) or (BUA94_RS21700) or (BUA94_RS21705) or (BUA94_RS21670)

404. quinone-dependent dihydroorotate dehydrogenase
   (S)-dihydroorotate + a menaquinone => orotate + a menaquinol  (cytosol)
   Genes: BUA94_RS04030

405. NADH-quinone oxidoreductase subunit C
   NADH + a menaquinone + H+ => a menaquinol + NAD+  (cytosol)
   Genes: (BUA94_RS21690) or (BUA94_RS21655) or (BUA94_RS21685) or (BUA94_RS21645) or (BUA94_RS21680) or (BUA94_RS21700) or (BUA94_RS21705) or (BUA94_RS21670)

406. lytic transglycosylase
   a mature peptidoglycan (meso-DAP containing) => a mature peptidoglycan (meso-DAP containing) + GlcNAc-1,6-anhMurNAc-L-Ala-γ-D-Glu-DAP-D-Ala  (cytosol)
   Genes: (BUA94_RS00740) or (BUA94_RS08865) or (BUA94_RS15920) or (BUA94_RS18330) or (BUA94_RS05880) or (BUA94_RS06225) or (BUA94_RS13320)

407. beta-N-acetylhexosaminidase
   chitin + H2O => chitin + N-Acetyl-D-glucosamine  (cytosol)
   Genes: BUA94_RS15200

408. polyphosphate kinase 2
   GDP + long chain polyphosphate => GTP + long chain polyphosphate  (cytosol)
   Genes: BUA94_RS18750